1262836.0 (lanl/friendlyNets): Citrate cycle (TCA cycle)
Organism: Clostridium sp. CAG:75
8 reactions and 7 genes.
The model file names no subsystems; reactions are grouped by the subsystem or pathway that their identifiers have in BiGG, VMH, KEGG or MetaCyc, so a group may be only a fragment of its pathway.

1. (S)-malate hydro-lyase (fumarate-forming), EC 4.2.1.2
   L-Malate ⇌ H2O + Fumarate  (cytosol)
   Genes: CCZ51844.1 or CCZ51845.1

2. Isocitrate:NADP+ oxidoreductase (decarboxylating), EC 1.1.1.42
   Isocitrate + NADP ⇌ NADPH + H+ + Oxalosuccinate  (cytosol)
   Genes: CCZ54515.1

3. oxalosuccinate carboxy-lyase (2-oxoglutarate-forming), EC 1.1.1.42, 4.1.1.-
   Oxalosuccinate + H+ → 2-Oxoglutarate + CO2  (cytosol)
   Genes: CCZ54515.1

4. isocitrate hydro-lyase (cis-aconitate-forming), EC 4.2.1.3
   Isocitrate ⇌ cis-Aconitate + H2O  (cytosol)
   Genes: CCZ53829.1 or CCZ53830.1

5. citrate hydro-lyase (cis-aconitate-forming), EC 4.2.1.3, 4.2.1.4
   Citrate ⇌ H2O + cis-Aconitate  (cytosol)
   Genes: CCZ53829.1 or CCZ53830.1

6. (S)-malate:NAD+ oxidoreductase, EC 1.1.1.299, 1.1.1.37
   NAD + L-Malate → NADH + Oxaloacetate + H+  (cytosol)

7. acetyl-CoA:oxaloacetate C-acetyltransferase (thioester-hydrolysing), EC 2.3.3.1, 2.3.3.16, 2.3.3.3
   H2O + Acetyl-CoA + Oxaloacetate → CoA + H+ + Citrate  (cytosol)
   Genes: CCZ54949.1 or CCZ52352.1

8. Succinate:CoA ligase (ADP-forming), EC 6.2.1.5
   ATP + CoA + Succinate → ADP + Phosphate + Succinyl-CoA  (cytosol)